One subsystem of EMBL GEMs Ruminococcus flavefaciens FD 1, a genome-scale metabolic model of Ruminococcus flavefaciens FD 1: 115 reactions and 41 genes.
The model file names no subsystems; reactions are grouped by the subsystem or pathway that their identifiers have in BiGG, VMH, KEGG or MetaCyc, so a group may be only a fragment of its pathway.

- Acetoacetyl-ACP + H+ + NADPH <-> (3R)-3-Hydroxyacyl-[acyl-carrier protein] + NADP+ in the cytosol. 3-oxoacyl-[acyl-carrier-protein] reductase (n-C4:0) (EC 1.1.1.100), encoded by WP_009984417.1 or WP_009984698.1 or WP_009985177.1 or WP_029534579.1.
- (3R)-3-Hydroxyacyl-[acyl-carrier protein] -> But-2-enoyl-[acyl-carrier protein] + H2O in the cytosol. 3-hydroxyacyl-[acyl-carrier-protein] dehydratase (n-C4:0) (EC 4.2.1.58), encoded by WP_009984420.1.
- But-2-enoyl-[acyl-carrier protein] + H+ + NADH -> Butyryl-ACP (n-C4:0ACP) + NAD+ in the cytosol. Enoyl-[acyl-carrier-protein] reductase (NADH) (n-C4:0) (EC 2.3.1.-), encoded by WP_009984415.1.
- Butyryl-ACP (n-C4:0ACP) + H+ + Malonyl-[acyl-carrier protein] -> 3-Oxohexanoyl-[acyl-carrier protein] + Acyl carrier protein + CO2 in the cytosol. 3-oxoacyl-[acyl-carrier-protein] synthase (n-C6:0) (EC 2.3.1.86), encoded by WP_009984764.1 or WP_029534607.1.
- 3-Oxohexanoyl-[acyl-carrier protein] + H+ + NADPH <-> (R)-3-Hydroxyhexanoyl-[acyl-carrier protein] + NADP+ in the cytosol. 3-oxoacyl-[acyl-carrier-protein] reductase (n-C6:0) (EC 2.3.1.86), encoded by WP_009984417.1 or WP_009984698.1 or WP_009985177.1 or WP_029534579.1.
- (R)-3-Hydroxyhexanoyl-[acyl-carrier protein] -> H2O + Trans-Hex-2-enoyl-[acyl-carrier protein] in the cytosol. 3-hydroxyacyl-[acyl-carrier-protein] dehydratase (n-C6:0) (EC 4.2.1.59), encoded by WP_009984420.1.
- H+ + NADH + Trans-Hex-2-enoyl-[acyl-carrier protein] -> Hexanoyl-ACP (n-C6:0ACP) + NAD+ in the cytosol. Enoyl-[acyl-carrier-protein] reductase (NADH) (n-C6:0) (EC 2.3.1.-), encoded by WP_009984415.1.
- H+ + Hexanoyl-ACP (n-C6:0ACP) + Malonyl-[acyl-carrier protein] -> 3-Oxooctanoyl-[acyl-carrier protein] + Acyl carrier protein + CO2 in the cytosol. 3-oxoacyl-[acyl-carrier-protein] synthase (n-C8:0) (EC 2.3.1.86), encoded by WP_009984764.1 or WP_029534607.1.
- 3-Oxooctanoyl-[acyl-carrier protein] + H+ + NADPH <-> (R)-3-Hydroxyoctanoyl-[acyl-carrier protein] + NADP+ in the cytosol. 3-oxoacyl-[acyl-carrier-protein] reductase (n-C8:0) (EC 2.3.1.86), encoded by WP_009984417.1 or WP_009984698.1 or WP_009985177.1 or WP_029534579.1.
- (R)-3-Hydroxyoctanoyl-[acyl-carrier protein] -> H2O + Trans-Oct-2-enoyl-[acyl-carrier protein] in the cytosol. 3-hydroxyacyl-[acyl-carrier-protein] dehydratase (n-C8:0) (EC 4.2.1.59), encoded by WP_009984420.1.
- H+ + NADH + Trans-Oct-2-enoyl-[acyl-carrier protein] -> NAD+ + Octanoyl-ACP (n-C8:0ACP) in the cytosol. Enoyl-[acyl-carrier-protein] reductase (NADH) (n-C8:0) (EC 2.3.1.-), encoded by WP_009984415.1.
- H+ + Malonyl-[acyl-carrier protein] + Octanoyl-ACP (n-C8:0ACP) -> 3-Oxodecanoyl-[acyl-carrier protein] + Acyl carrier protein + CO2 in the cytosol. 3-oxoacyl-[acyl-carrier-protein] synthase (n-C10:0) (EC 2.3.1.86), encoded by WP_009984764.1 or WP_029534607.1.
- 3-Oxodecanoyl-[acyl-carrier protein] + H+ + NADPH <-> (R)-3-Hydroxydecanoyl-[acyl-carrier protein] + NADP+ in the cytosol. 3-oxoacyl-[acyl-carrier-protein] reductase (n-C10:0) (EC 2.3.1.86), encoded by WP_009984417.1 or WP_009984698.1 or WP_009985177.1 or WP_029534579.1.
- (R)-3-Hydroxydecanoyl-[acyl-carrier protein] -> H2O + Trans-Dec-2-enoyl-[acyl-carrier protein] in the cytosol. 3-hydroxyacyl-[acyl-carrier-protein] dehydratase (n-C10:0) (EC 4.2.1.59), encoded by WP_009984420.1.
- H+ + NADH + Trans-Dec-2-enoyl-[acyl-carrier protein] -> Decanoyl-ACP (n-C10:0ACP) + NAD+ in the cytosol. Enoyl-[acyl-carrier-protein] reductase (NADH) (n-C10:0) (EC 2.3.1.-), encoded by WP_009984415.1.
- Decanoyl-ACP (n-C10:0ACP) + H+ + Malonyl-[acyl-carrier protein] -> 3-Oxododecanoyl-[acyl-carrier protein] + Acyl carrier protein + CO2 in the cytosol. 3-oxoacyl-[acyl-carrier-protein] synthase (n-C12:0) (EC 2.3.1.86), encoded by WP_009984764.1 or WP_029534607.1.
- 3-Oxododecanoyl-[acyl-carrier protein] + H+ + NADPH <-> (R)-3-Hydroxydodecanoyl-[acyl-carrier protein] + NADP+ in the cytosol. 3-oxoacyl-[acyl-carrier-protein] reductase (n-C12:0) (EC 2.3.1.86), encoded by WP_009984417.1 or WP_009984698.1 or WP_009985177.1 or WP_029534579.1.
- (R)-3-Hydroxydodecanoyl-[acyl-carrier protein] -> H2O + Trans-Dodec-2-enoyl-[acyl-carrier protein] in the cytosol. 3-hydroxyacyl-[acyl-carrier-protein] dehydratase (n-C12:0) (EC 4.2.1.59), encoded by WP_009984420.1.
- H+ + NADH + Trans-Dodec-2-enoyl-[acyl-carrier protein] -> Dodecanoyl-ACP (n-C12:0ACP) + NAD+ in the cytosol. Enoyl-[acyl-carrier-protein] reductase (NADH) (n-C12:0) (EC 2.3.1.-), encoded by WP_009984415.1.
- Dodecanoyl-ACP (n-C12:0ACP) + H+ + Malonyl-[acyl-carrier protein] -> 3-Oxotetradecanoyl-[acyl-carrier protein] + Acyl carrier protein + CO2 in the cytosol. 3-oxoacyl-[acyl-carrier-protein] synthase (n-C14:0) (EC 2.3.1.86), encoded by WP_009984764.1 or WP_029534607.1.
- 3-Oxotetradecanoyl-[acyl-carrier protein] + H+ + NADPH <-> (R)-3-Hydroxytetradecanoyl-[acyl-carrier protein] + NADP+ in the cytosol. 3-oxoacyl-[acyl-carrier-protein] reductase (n-C14:0) (EC 2.3.1.86), encoded by WP_009984417.1 or WP_009984698.1 or WP_009985177.1 or WP_029534579.1.
- (R)-3-Hydroxytetradecanoyl-[acyl-carrier protein] -> H2O + Trans-Tetradec-2-enoyl-[acyl-carrier protein] in the cytosol. 3-hydroxyacyl-[acyl-carrier-protein] dehydratase (n-C14:0) (EC 4.2.1.59), encoded by WP_009984420.1.
- H+ + NADH + Trans-Tetradec-2-enoyl-[acyl-carrier protein] -> Myristoyl-ACP (n-C14:0ACP) + NAD+ in the cytosol. Enoyl-[acyl-carrier-protein] reductase (NADH) (n-C14:0) (EC 2.3.1.-), encoded by WP_009984415.1.
- H+ + Malonyl-[acyl-carrier protein] + Myristoyl-ACP (n-C14:0ACP) -> 3-Oxohexadecanoyl-[acyl-carrier protein] + Acyl carrier protein + CO2 in the cytosol. 3-oxoacyl-[acyl-carrier-protein] synthase (n-C16:0) (EC 2.3.1.86), encoded by WP_009984764.1 or WP_029534607.1.
- 3-Oxohexadecanoyl-[acyl-carrier protein] + H+ + NADPH <-> R-3-hydroxypalmitoyl-[acyl-carrier protein] + NADP+ in the cytosol. 3-oxoacyl-[acyl-carrier-protein] reductase (n-C16:0) (EC 2.3.1.86), encoded by WP_009984417.1 or WP_009984698.1 or WP_009985177.1 or WP_029534579.1.
- R-3-hydroxypalmitoyl-[acyl-carrier protein] -> H2O + Trans-Hexadec-2-enoyl-[acyl-carrier protein] in the cytosol. 3-hydroxyacyl-[acyl-carrier-protein] dehydratase (n-C16:0) (EC 4.2.1.59), encoded by WP_009984420.1.
- H+ + NADH + Trans-Hexadec-2-enoyl-[acyl-carrier protein] -> NAD+ + Palmitoyl-ACP (n-C16:0ACP) in the cytosol. Enoyl-[acyl-carrier-protein] reductase (NADH) (n-C16:0) (EC 1.3.1.9), encoded by WP_009984415.1.
- H+ + Malonyl-[acyl-carrier protein] + Palmitoyl-ACP (n-C16:0ACP) -> 3-Oxooctadecanoyl-[acyl-carrier protein] + Acyl carrier protein + CO2 in the cytosol. 3-oxoacyl-[acyl-carrier-protein] synthase (n-C18:0) (EC 2.3.1.41), encoded by WP_009984764.1 or WP_029534607.1.
- 3-Oxooctadecanoyl-[acyl-carrier protein] + H+ + NADPH <-> (R)-3-Hydroxyoctadecanoyl-[acyl-carrier protein] + NADP+ in the cytosol. 3-oxoacyl-[acyl-carrier-protein] reductase (n-C18:0) (EC 1.1.1.100), encoded by WP_009984417.1 or WP_009984698.1 or WP_009985177.1 or WP_029534579.1.
- (R)-3-Hydroxyoctadecanoyl-[acyl-carrier protein] -> H2O + Trans-octadec-2-enoyl-[acyl-carrier protein] in the cytosol. 3-hydroxyacyl-[acyl-carrier-protein] dehydratase (n-C18:0) (EC 4.2.1.61), encoded by WP_009984420.1.
- H+ + NADH + Trans-octadec-2-enoyl-[acyl-carrier protein] -> NAD+ + Octadecanoyl-ACP (n-C18:0ACP) in the cytosol. Enoyl-[acyl-carrier-protein] reductase (NADH) (n-C18:0) (EC 1.3.1.9), encoded by WP_009984415.1.
- Acyl carrier protein + ATP + Tetradecanoate (n-C14:0) -> AMP + Myristoyl-ACP (n-C14:0ACP) + Diphosphate in the cytosol. Acyl-[acyl-carrier-protein] synthetase (n-C14:0) (EC 6.2.1.20), no gene assigned.
- Acyl carrier protein + ATP + Hexadecanoate (n-C16:0) -> AMP + Palmitoyl-ACP (n-C16:0ACP) + Diphosphate in the cytosol. Acyl-[acyl-carrier-protein] synthetase  (n-C16:0) (EC 6.2.1.20), no gene assigned.
- Acyl carrier protein + ATP + Hexadecenoate (n-C16:1) -> AMP + Cis-hexadec-9-enoyl-[acyl-carrier protein] (n-C16:1) + Diphosphate in the cytosol. Acyl-[acyl-carrier-protein] synthetase  (n-C16:1), no gene assigned.
- H+ + Cis-hexadec-9-enoyl-[acyl-carrier protein] (n-C16:1) + Malonyl-[acyl-carrier protein] -> 3-oxo-cis-vacc-11-enoyl-[acyl-carrier protein] + Acyl carrier protein + CO2 in the cytosol. 3-oxoacyl-[acyl-carrier-protein] synthase (n-C18:1) (EC 2.3.1.179), encoded by WP_009984764.1 or WP_029534607.1.
- 3-oxo-cis-vacc-11-enoyl-[acyl-carrier protein] + H+ + NADPH -> (R)-3-hydroxy-cis-vacc-11-enoyl-[acyl-carrier protein] + NADP+ in the cytosol. 3-oxoacyl-[acyl-carrier-protein] reductase (n-C18:1) (EC 1.1.1.100), encoded by WP_009984417.1 or WP_009984698.1 or WP_009985177.1 or WP_029534579.1.
- (R)-3-hydroxy-cis-vacc-11-enoyl-[acyl-carrier protein] -> H2O + Trans-3-cis-11-vacceoyl-[acyl-carrier protein] in the cytosol. 3-hydroxyacyl-[acyl-carrier-protein] dehydratase (n-C18:1) (EC 4.2.1.61), encoded by WP_009984420.1.
- H+ + NADH + Trans-3-cis-11-vacceoyl-[acyl-carrier protein] -> NAD+ + Cis-octadec-11-enoyl-[acyl-carrier protein] (n-C18:1) in the cytosol. Enoyl-[acyl-carrier-protein] reductase (NADH) (n-C18:1) (EC 1.3.1.9), encoded by WP_009984415.1.
- Acyl carrier protein + ATP + Octadecenoate (n-C18:1) -> AMP + Cis-octadec-11-enoyl-[acyl-carrier protein] (n-C18:1) + Diphosphate in the cytosol. Acyl-[acyl-carrier-protein] synthetase  (n-C18:1), no gene assigned.
- Acyl carrier protein + ATP + Octadecanoate (n-C18:0) -> AMP + Octadecanoyl-ACP (n-C18:0ACP) + Diphosphate in the cytosol. Acyl-[acyl-carrier-protein] synthetase  (n-C18:0) (EC 6.2.1.20), no gene assigned.
- Acyl carrier protein + ATP + Decanoate (n-C10:0) -> AMP + Decanoyl-ACP (n-C10:0ACP) + Diphosphate in the cytosol. Acyl-[acyl-carrier-protein] synthetase  (n-C10:0) (EC 6.2.1.20), no gene assigned.
- Acyl carrier protein + ATP + Octanoate (n-C8:0) -> AMP + Octanoyl-ACP (n-C8:0ACP) + Diphosphate in the cytosol. Acyl-[acyl-carrier-protein] synthetase  (n-C8:0) (EC 6.2.1.), no gene assigned.
- Trans-Dec-2-enoyl-[acyl-carrier protein] <-> Cis-dec-3-enoyl-[acyl-carrier protein] (n-C10:1) in the cytosol. Trans-2-decenoyl-ACP isomerase, no gene assigned.
- Cis-dec-3-enoyl-[acyl-carrier protein] (n-C10:1) + H+ + Malonyl-[acyl-carrier protein] -> 3-oxo-cis-dodec-5-enoyl-[acyl-carrier protein] + Acyl carrier protein + CO2 in the cytosol. 3-oxoacyl-[acyl-carrier-protein] synthase (n-C12:1) (EC 2.3.1.41), encoded by WP_009984764.1 or WP_029534607.1.
- 3-oxo-cis-dodec-5-enoyl-[acyl-carrier protein] + H+ + NADPH -> (R)-3-hydroxy-cis-dodec-5-enoyl-[acyl-carrier protein] + NADP+ in the cytosol. 3-oxoacyl-[acyl-carrier-protein] reductase (n-C12:1) (EC 1.1.1.100), encoded by WP_009984417.1 or WP_009984698.1 or WP_009985177.1 or WP_029534579.1.
- (R)-3-hydroxy-cis-dodec-5-enoyl-[acyl-carrier protein] -> H2O + Trans-3-cis-5-dodecenoyl-[acyl-carrier protein] in the cytosol. 3-hydroxyacyl-[acyl-carrier-protein] dehydratase (n-C12:1) (EC 4.2.1.61), encoded by WP_009984420.1.
- H+ + NADH + Trans-3-cis-5-dodecenoyl-[acyl-carrier protein] -> Cis-dodec-5-enoyl-[acyl-carrier protein] (n-C12:1) + NAD+ in the cytosol. Enoyl-[acyl-carrier-protein] reductase (NADH) (n-C12:1) (EC 1.3.1.9), encoded by WP_009984415.1.
- Cis-dodec-5-enoyl-[acyl-carrier protein] (n-C12:1) + H+ + Malonyl-[acyl-carrier protein] -> 3-oxo-cis-myristol-7-eoyl-[acyl-carrier protein] + Acyl carrier protein + CO2 in the cytosol. 3-oxoacyl-[acyl-carrier-protein] synthase (n-C14:1) (EC 2.3.1.41), encoded by WP_009984764.1 or WP_029534607.1.
- 3-oxo-cis-myristol-7-eoyl-[acyl-carrier protein] + H+ + NADPH -> (R)-3-hydroxy-cis-myristol-7-eoyl-[acyl-carrier protein] + NADP+ in the cytosol. 3-oxoacyl-[acyl-carrier-protein] reductase (n-C14:1) (EC 1.1.1.100), encoded by WP_009984417.1 or WP_009984698.1 or WP_009985177.1 or WP_029534579.1.
- (R)-3-hydroxy-cis-myristol-7-eoyl-[acyl-carrier protein] -> H2O + Trans-3-cis-7-myristoleoyl-[acyl-carrier protein] in the cytosol. 3-hydroxyacyl-[acyl-carrier-protein] dehydratase (n-C14:1) (EC 4.2.1.61), encoded by WP_009984420.1.
- H+ + NADH + Trans-3-cis-7-myristoleoyl-[acyl-carrier protein] -> NAD+ + Cis-tetradec-7-enoyl-[acyl-carrier protein] (n-C14:1) in the cytosol. Enoyl-[acyl-carrier-protein] reductase (NADH) (n-C14:1) (EC 1.3.1.9), encoded by WP_009984415.1.
- H+ + Malonyl-[acyl-carrier protein] + Cis-tetradec-7-enoyl-[acyl-carrier protein] (n-C14:1) -> 3-oxo-cis-palm-9-eoyl-[acyl-carrier protein] + Acyl carrier protein + CO2 in the cytosol. 3-oxoacyl-[acyl-carrier-protein] synthase (n-C16:1) (EC 2.3.1.41), encoded by WP_009984764.1 or WP_029534607.1.
- 3-oxo-cis-palm-9-eoyl-[acyl-carrier protein] + H+ + NADPH -> (R)-3-hydroxy-cis-palm-9-eoyl-[acyl-carrier protein] + NADP+ in the cytosol. 3-oxoacyl-[acyl-carrier-protein] reductase (n-C16:1) (EC 1.1.1.100), encoded by WP_009984417.1 or WP_009984698.1 or WP_009985177.1 or WP_029534579.1.
- (R)-3-hydroxy-cis-palm-9-eoyl-[acyl-carrier protein] -> H2O + Trans-3-cis-9-palmitoleoyl-[acyl-carrier protein] in the cytosol. 3-hydroxyacyl-[acyl-carrier-protein] dehydratase (n-C16:1) (EC 4.2.1.61), encoded by WP_009984420.1.
- H+ + NADH + Trans-3-cis-9-palmitoleoyl-[acyl-carrier protein] -> Cis-hexadec-9-enoyl-[acyl-carrier protein] (n-C16:1) + NAD+ in the cytosol. Enoyl-[acyl-carrier-protein] reductase (NADH) (n-C16:1) (EC 1.3.1.9), encoded by WP_009984415.1.
- 2 D-Alanine + ATP <-> ADP + D-Alanyl-D-alanine + H+ + Phosphate in the cytosol. D-alanine-D-alanine ligase (reversible) (EC 6.3.2.4), encoded by WP_009984355.1.
- D-Alanyl-D-alanine + ATP + UDP-N-acetylmuramoyl-L-alanyl-D-gamma-glutamyl-meso-2,6-diaminopimelate -> ADP + H+ + Phosphate + UDP-N-acetylmuramoyl-L-alanyl-D-glutamyl-meso-2,6-diaminopimeloyl-D-alanyl-D-alanine in the cytosol. UDP-N-acetylmuramoyl-L-alanyl-D-glutamyl-meso-2,6-diaminopimeloyl-D-alanyl-D-alanine synthetase (EC 6.3.2.10), encoded by WP_009986130.1.
- Undecaprenyl phosphate + UDP-N-acetylmuramoyl-L-alanyl-D-glutamyl-meso-2,6-diaminopimeloyl-D-alanyl-D-alanine -> Undecaprenyl-diphospho-N-acetylmuramoyl-L-alanyl-D-glutamyl-meso-2,6-diaminopimeloyl-D-alanyl-D-alanine + UMP in the cytosol. Phospho-N-acetylmuramoyl-pentapeptide-transferase (meso-2,6-diaminopimelate) (EC 2.7.8.13), encoded by WP_009986229.1.
- UDP-N-acetyl-D-glucosamine + Undecaprenyl-diphospho-N-acetylmuramoyl-L-alanyl-D-glutamyl-meso-2,6-diaminopimeloyl-D-alanyl-D-alanine -> H+ + Undecaprenyl-diphospho-N-acetylmuramoyl-(N-acetylglucosamine)-L-ala-D-glu-meso-2,6-diaminopimeloyl-D-ala-D-ala + UDP in the cytosol. UDP-N-acetylglucosamine-N-acetylmuramyl-(pentapeptide)pyrophosphoryl-undecaprenol N-acetylglucosamine transferase (EC 2.4.1.227), encoded by WP_009983313.1 or WP_009986227.1.
- ATP [cytosol] + CoA [cytosol] + Decanoate (n-C10:0) [periplasm] + H+ [periplasm] -> AMP [cytosol] + Decanoyl-CoA (n-C10:0CoA) [cytosol] + H+ [cytosol] + Diphosphate [cytosol]. Fatty-acid-CoA ligase (decanoate transport via vectoral Co-A coupling), encoded by WP_009983608.1 or WP_009984856.1 or WP_009985797.1 or WP_080550496.1.
- Decanoyl-CoA (n-C10:0CoA) + H2O -> CoA + Decanoate (n-C10:0) + H+ in the cytosol. Fatty-acid-CoA thioesterase (decanoate) (EC 3.1.2.2), no gene assigned.
- ATP [cytosol] + CoA [cytosol] + Dodecanoate (n-C12:0) [periplasm] + H+ [periplasm] -> AMP [cytosol] + Dodecanoyl-CoA (n-C12:0CoA) [cytosol] + H+ [cytosol] + Diphosphate [cytosol]. Fatty-acid-CoA ligase (dodecanoate transport via vectoral Co-A coupling), encoded by WP_009983608.1 or WP_009984856.1 or WP_009985797.1 or WP_080550496.1.
- Dodecanoyl-CoA (n-C12:0CoA) + H2O -> CoA + Dodecanoate (n-C12:0) + H+ in the cytosol. Fatty-acid-CoA thioesterase (dodecanoate) (EC 3.1.2.2), no gene assigned.
- ATP [cytosol] + CoA [cytosol] + H+ [periplasm] + Tetradecanoate (n-C14:0) [periplasm] -> AMP [cytosol] + H+ [cytosol] + Diphosphate [cytosol] + Tetradecanoyl-CoA (n-C14:0CoA) [cytosol]. Fatty-acid-CoA ligase (tetradecanoate transport via vectoral Co-A coupling), encoded by WP_009983608.1 or WP_009984856.1 or WP_009985797.1 or WP_080550496.1.
- H2O + Tetradecanoyl-CoA (n-C14:0CoA) -> CoA + H+ + Tetradecanoate (n-C14:0) in the cytosol. Fatty-acid-CoA thioesterase (tetradecanoate) (EC 3.1.2.2), no gene assigned.
- ATP [cytosol] + CoA [cytosol] + H+ [periplasm] + Tetradecenoate (n-C14:1) [periplasm] -> AMP [cytosol] + H+ [cytosol] + Diphosphate [cytosol] + Tetradecenoyl-CoA (n-C14:1CoA) [cytosol]. Fatty-acid-CoA ligase (tetradecenoate transport via vectoral Co-A coupling), encoded by WP_009983608.1 or WP_009984856.1 or WP_009985797.1 or WP_080550496.1.
- H2O + Tetradecenoyl-CoA (n-C14:1CoA) -> CoA + H+ + Tetradecenoate (n-C14:1) in the cytosol. Fatty-acid-CoA thioesterase (tetradecenoate), no gene assigned.
- ATP [cytosol] + CoA [cytosol] + H+ [periplasm] + Hexadecanoate (n-C16:0) [periplasm] -> AMP [cytosol] + H+ [cytosol] + Palmitoyl-CoA (n-C16:0CoA) [cytosol] + Diphosphate [cytosol]. Fatty-acid-CoA ligase (hexadecanoate transport via vectoral Co-A coupling), encoded by WP_009983608.1 or WP_009984856.1 or WP_009985797.1 or WP_080550496.1.
- H2O + Palmitoyl-CoA (n-C16:0CoA) -> CoA + H+ + Hexadecanoate (n-C16:0) in the cytosol. Fatty-acid-CoA thioesterase (hexadecanoate) (EC 3.1.2.22), no gene assigned.
- ATP [cytosol] + CoA [cytosol] + H+ [periplasm] + Hexadecenoate (n-C16:1) [periplasm] -> AMP [cytosol] + H+ [cytosol] + Hexadecenoyl-CoA (n-C16:1CoA) [cytosol] + Diphosphate [cytosol]. Fatty-acid-CoA ligase (hexadecenoate transport via vectoral Co-A coupling), encoded by WP_009983608.1 or WP_009984856.1 or WP_009985797.1 or WP_080550496.1.
- H2O + Hexadecenoyl-CoA (n-C16:1CoA) -> CoA + H+ + Hexadecenoate (n-C16:1) in the cytosol. Fatty-acid-CoA thioesterase (hexadecenoate), no gene assigned.
- ATP [cytosol] + CoA [cytosol] + H+ [periplasm] + Octadecanoate (n-C18:0) [periplasm] -> AMP [cytosol] + H+ [cytosol] + Diphosphate [cytosol] + Stearoyl-CoA (n-C18:0CoA) [cytosol]. Fatty-acid-CoA ligase (octadecanoate transport via vectoral Co-A coupling), encoded by WP_009983608.1 or WP_009984856.1 or WP_009985797.1 or WP_080550496.1.
- H2O + Stearoyl-CoA (n-C18:0CoA) -> CoA + H+ + Octadecanoate (n-C18:0) in the cytosol. Fatty-acid-CoA thioesterase (octadecanoate) (EC 3.1.2.2), no gene assigned.
- ATP [cytosol] + CoA [cytosol] + H+ [periplasm] + Octadecenoate (n-C18:1) [periplasm] -> AMP [cytosol] + H+ [cytosol] + Octadecenoyl-CoA (n-C18:1CoA) [cytosol] + Diphosphate [cytosol]. Fatty-acid-CoA ligase (octadecenoate transport via vectoral Co-A coupling), encoded by WP_009983608.1 or WP_009984856.1 or WP_009985797.1 or WP_080550496.1.
- H2O + Octadecenoyl-CoA (n-C18:1CoA) -> CoA + H+ + Octadecenoate (n-C18:1) in the cytosol. Fatty-acid-CoA thioesterase (octadecenoate), no gene assigned.
- ATP [cytosol] + CoA [cytosol] + H+ [periplasm] + Hexanoate (n-C6:0) [periplasm] -> AMP [cytosol] + H+ [cytosol] + Hexanoyl-CoA (n-C6:0CoA) [cytosol] + Diphosphate [cytosol]. Fatty-acid-CoA ligase (hexanoate transport via vectoral Co-A coupling), encoded by WP_009983608.1 or WP_009984856.1 or WP_009985797.1 or WP_080550496.1.
- H2O + Hexanoyl-CoA (n-C6:0CoA) -> CoA + H+ + Hexanoate (n-C6:0) in the cytosol. Fatty-acid-CoA thioesterase (hexanoate), no gene assigned.
- ATP [cytosol] + CoA [cytosol] + H+ [periplasm] + Octanoate (n-C8:0) [periplasm] -> AMP [cytosol] + H+ [cytosol] + Octanoyl-CoA (n-C8:0CoA) [cytosol] + Diphosphate [cytosol]. Fatty-acid-CoA ligase (octanoate transport via vectoral Co-A coupling), encoded by WP_009983608.1 or WP_009984856.1 or WP_009985797.1 or WP_080550496.1.
- H2O + Octanoyl-CoA (n-C8:0CoA) -> CoA + H+ + Octanoate (n-C8:0) in the cytosol. Fatty-acid-CoA thioesterase (octanoate), no gene assigned.
- Acetyl-CoA + D-Glucosamine 1-phosphate -> N-Acetyl-D-glucosamine 1-phosphate + CoA + H+ in the cytosol. Glucosamine-1-phosphate N-acetyltransferase (EC 2.3.1.157), encoded by WP_009984307.1 or WP_029534682.1.
- N-Acetyl-D-glucosamine 1-phosphate + H+ + UTP -> Diphosphate + UDP-N-acetyl-D-glucosamine in the cytosol. UDP-N-acetylglucosamine diphosphorylase (EC 2.7.7.23), encoded by WP_009984307.1 or WP_009988005.1 or WP_029534682.1.
- Phosphoenolpyruvate + UDP-N-acetyl-D-glucosamine -> Phosphate + UDP-N-acetyl-3-O-(1-carboxyvinyl)-D-glucosamine in the cytosol. UDP-N-acetylglucosamine 1-carboxyvinyltransferase (EC 2.5.1.7), encoded by WP_009986224.1.
- H+ + NADPH + UDP-N-acetyl-3-O-(1-carboxyvinyl)-D-glucosamine -> NADP+ + UDP-N-acetylmuramate in the cytosol. UDP-N-acetylenolpyruvoylglucosamine reductase (EC 1.3.1.98), encoded by WP_009985544.1.
- L-Alanine + ATP + UDP-N-acetylmuramate -> ADP + H+ + Phosphate + UDP-N-acetylmuramoyl-L-alanine in the cytosol. UDP-N-acetylmuramoyl-L-alanine synthetase (EC 6.3.2.8), encoded by WP_009986249.1.
- ATP + D-Glutamate + UDP-N-acetylmuramoyl-L-alanine -> ADP + H+ + Phosphate + UDP-N-acetylmuramoyl-L-alanyl-D-glutamate in the cytosol. UDP-N-acetylmuramoyl-L-alanyl-D-glutamate synthetase (EC 6.3.2.9), encoded by WP_009983063.1.
- Meso-2,6-Diaminoheptanedioate + ATP + UDP-N-acetylmuramoyl-L-alanyl-D-glutamate -> ADP + H+ + Phosphate + UDP-N-acetylmuramoyl-L-alanyl-D-gamma-glutamyl-meso-2,6-diaminopimelate in the cytosol. UDP-N-acetylmuramoyl-L-alanyl-D-glutamyl-meso-2,6-diaminopimelate synthetase (EC 6.3.2.13), encoded by WP_009986044.1 or WP_009986230.1.
- CTP + D-Glucose 1-phosphate + H+ <-> Diphosphate + CDP-glucose in the cytosol. Alpha-D-glucose cytidylyltransferase (EC 2.7.7.33), no gene assigned.
- CDP-glucose -> H2O + CDP-4-dehydro-6-deoxy-D-glucose in the cytosol. CDP glucose 4 6 dehydratase (EC 4.2.1.45), no gene assigned.
- H+ + NADH + CDP-4-dehydro-6-deoxy-D-glucose -> H2O + NAD+ + CDP-4-dehydro-3-6-dideoxy-D-glucose in the cytosol. CDP 4 dehydro 6 deoxyglucose reductase, no gene assigned.
- H+ + NADH + CDP-4-dehydro-3-6-dideoxy-D-glucose -> NAD+ + CDP-abequose in the cytosol. CDP abequose synthase, no gene assigned.
- CDP-abequose + Undecaprenyl diphosphate galactose-rhamnose-mannose -> CDP + H+ + Undecaprenyl diphosphate galactose-rhamnose-mannose-abequose in the cytosol. Abequosyl transferase, no gene assigned.
- Acetyl-CoA + Undecaprenyl diphosphate galactose-rhamnose-mannose-abequose -> CoA + Undecaprenyl diphosphate galactose-rhamnose-mannose-abequose-acetyl in the cytosol. O-antigen Acetyl-Transferase, no gene assigned.
- DTTP + D-Glucose 1-phosphate + H+ -> DTDPglucose + Diphosphate in the cytosol. Glucose-1-phosphate thymidylyltransferase (EC 2.7.7.24), encoded by WP_009983798.1.
- DTDPglucose -> DTDP-4-dehydro-6-deoxy-D-glucose + H2O in the cytosol. DTDPglucose 4,6-dehydratase (EC 4.2.1.46), encoded by WP_009983314.1 or WP_009983799.1 or WP_009986058.1.
- DTDP-4-dehydro-6-deoxy-D-glucose -> DTDP-4-dehydro-6-deoxy-L-mannose in the cytosol. DTDP-4-dehydrorhamnose 3,5-epimerase (EC 5.1.3.13), no gene assigned.
- DTDP-4-dehydro-6-deoxy-L-mannose + H+ + NADPH -> DTDP-L-rhamnose + NADP+ in the cytosol. DTDP-4-dehydrorhamnose reductase (EC 1.1.1.133), no gene assigned.
- DTDP-L-rhamnose + Undecaprenyl diphosphate galactose -> DTDP + H+ + Undecaprenyl diphosphate galactose-rhamnose in the cytosol. Rhamnosyl transferase, no gene assigned.
- GDP-D-mannose + Undecaprenyl diphosphate galactose-rhamnose -> GDP + H+ + Undecaprenyl diphosphate galactose-rhamnose-mannose in the cytosol. Mannosyl transferase, no gene assigned.
- D-Fructose 6-phosphate + L-Glutamine -> D-Glucosamine 6-phosphate + L-Glutamate in the cytosol. Glutamine-fructose-6-phosphate transaminase (EC 2.6.1.16), encoded by WP_009985750.1 or WP_009987121.1.
- D-Glucosamine 1-phosphate <-> D-Glucosamine 6-phosphate in the cytosol. Phosphoglucosamine mutase (EC 5.4.2.10), encoded by WP_009983365.1 or WP_009983707.1.
- GDP + H+ + D-Mannose 1-phosphate -> GDP-D-mannose + Phosphate in the cytosol. Mannose-1-phosphate guanylyltransferase (GDP) (EC 2.7.7.22), encoded by WP_009985027.1 or WP_009987415.1.
- H2O + Two linked disacharide pentapeptide and tripeptide murein units (uncrosslinked, middle of chain) -> D-Alanine + Two linked disacharide tetrapeptide and tripeptide murein units (uncrosslinked, middle of chain) in the extracellular space. Murein D,D-carboxypeptidase (murein5p3p) (periplasm) (EC 3.4.16.4), encoded by WP_009982816.1 or WP_009985816.1.
- 2 Undecaprenyl-diphospho-N-acetylmuramoyl-(N-acetylglucosamine)-L-ala-D-glu-meso-2,6-diaminopimeloyl-D-ala-D-ala -> 2 H+ + Two linked disacharide pentapeptide murein units (uncrosslinked, middle of chain) + 2 Undecaprenyl diphosphate in the extracellular space. Murein polymerizing transglycosylase, encoded by WP_080550598.1.
- Two linked disacharide pentapeptide murein units (uncrosslinked, middle of chain) -> D-Alanine + Two disacharide linked murein units, pentapeptide crosslinked tetrapeptide (A2pm->D-ala) (middle of chain) in the extracellular space. Murein crosslinking transpeptidase 1A:(A2pm->D-ala) (periplasm), encoded by WP_080550598.1.
- H2O + Two disacharide linked murein units, pentapeptide crosslinked tetrapeptide (A2pm->D-ala) (middle of chain) -> D-Alanine + Two disacharide linked murein units, tetrapeptide corsslinked tetrapeptide (A2pm->D-ala) (middle of chain) in the extracellular space. Murein D,D-carboxypeptidase (murein5px4p) (periplasm) (EC 3.4.16.4), encoded by WP_009982816.1 or WP_009985816.1.
- Two linked disacharide pentapeptide murein units (uncrosslinked, middle of chain) -> D-Alanyl-D-alanine + Two disacharide linked murein units, pentapeptide corsslinked tripeptide (A2pm->A2pm) (middle of chain) in the extracellular space. Murein crosslinking transpeptidase 1B:(A2pm->A2pm) (periplasm), encoded by WP_080550598.1.
- H2O + Two linked disacharide pentapeptide murein units (uncrosslinked, middle of chain) -> D-Alanine + Two linked disacharide pentapeptide and tetrapeptide murein units (uncrosslinked, middle of chain) in the extracellular space. Murein D,D-carboxypeptidase (murein5p5p) (periplasm) (EC 3.4.16.4), encoded by WP_009982816.1 or WP_009985816.1.
- H2O + Two linked disacharide pentapeptide and tetrapeptide murein units (uncrosslinked, middle of chain) -> D-Alanine + Two linked disacharide tetrapeptide murein units (uncrosslinked, middle of chain) in the extracellular space. Murein D,D-carboxypeptidase (murein5p4p) (periplasm) (EC 3.4.16.4), encoded by WP_009982816.1 or WP_009985816.1.
- Two linked disacharide pentapeptide murein units (uncrosslinked, middle of chain) + Undecaprenyl-diphospho-N-acetylmuramoyl-(N-acetylglucosamine)-L-ala-D-glu-meso-2,6-diaminopimeloyl-D-ala-D-ala -> H+ + Three linked disacharide pentapeptide murein units (uncrosslinked, middle of chain) + Undecaprenyl diphosphate in the extracellular space. Murein polymerizing transglycosylase 2 (three linked units), encoded by WP_080550598.1.
- Three linked disacharide pentapeptide murein units (uncrosslinked, middle of chain) -> 2 D-Alanine + Three disacharide linked murein units (pentapeptide crosslinked tetrapeptide (A2pm->D-ala) tetrapeptide corsslinked tetrapeptide (A2pm->D-ala)) (middle of chain) in the extracellular space. Murein crosslinking transpeptidase 1A:(A2pm->D-ala) (periplasm), encoded by WP_080550598.1.
- H2O + Three disacharide linked murein units (pentapeptide crosslinked tetrapeptide (A2pm->D-ala) tetrapeptide corsslinked tetrapeptide (A2pm->D-ala)) (middle of chain) -> D-Alanine + Three disacharide linked murein units (tetrapeptide crosslinked tetrapeptide (A2pm->D-ala) & tetrapeptide corsslinked tetrapeptide (A2pm->D-ala)) (middle of chain) in the extracellular space. Murein D,D-carboxypeptidase (murein5px4px4p) (periplasm) (EC 3.4.16.4), encoded by WP_009982816.1 or WP_009985816.1.
- H2O + Undecaprenyl diphosphate -> H+ + Phosphate + Undecaprenyl phosphate in the extracellular space. Undecaprenyl-diphosphatase (periplasm), encoded by WP_037282200.1.
- H2O + Undecaprenyl diphosphate -> H+ + Phosphate + Undecaprenyl phosphate in the cytosol. Undecaprenyl-diphosphatase, encoded by WP_037282200.1.
- 2 H+ + Undecaprenyl phosphate + UDPgalactose -> UMP + Undecaprenyl diphosphate galactose in the cytosol. Undecaprenol-phosphate galactosephosphotransferase, no gene assigned.
- H2O + 2 NAD+ + UDPglucose -> 3 H+ + 2 NADH + UDP-D-glucuronate in the cytosol. UDPglucose 6-dehydrogenase (EC 1.1.1.22), encoded by WP_009987420.1.

Subsystem: Cell Envelope Biosynthesis